One subsystem of Lactobacillus brevis BSO 464 (Tjmoutinho/Lactobacillus), a genome-scale metabolic model of Levilactobacillus brevis BSO 464: 8 reactions and 6 genes.
The model file names no subsystems; reactions are grouped by the subsystem or pathway that their identifiers have in BiGG, VMH, KEGG or MetaCyc, so a group may be only a fragment of its pathway.

1. D-ribulose 5-phosphate formate-lyase (L-3,4-dihydroxybutan-2-one 4-phosphate-forming), EC 4.1.99.12
   D-Ribulose5-phosphate → Formate + H+ + 3-4-dihydroxy-2-butanone4-phosphate  (cytosol)
   Genes: 1334191_._3_._peg_._1159 and 1334191_._3_._peg_._1159

2. 5-amino-6-(D-ribitylamino)uracil butanedionetransferase, EC 2.5.1.78
   4--1-D-Ribitylamino-5-aminouracil + 3-4-dihydroxy-2-butanone4-phosphate ⇌ 2 H2O + Phosphate + H+ + 6-7-Dimethyl-8--1-D-ribityllumazine  (cytosol)
   Genes: 1334191_._3_._peg_._1158

3. 6,7-Dimethyl-8-(1-D-ribityl)lumazine:6,7-dimethyl-8-(1-D-ribityl)lumazine 2,3-butanediyltransferase, EC 2.5.1.9
   H+ + 2 6-7-Dimethyl-8--1-D-ribityllumazine → Riboflavin + 4--1-D-Ribitylamino-5-aminouracil  (cytosol)
   Genes: 1334191_._3_._peg_._1160

4. ATP:riboflavin 5'-phosphotransferase, EC 2.7.1.26
   ATP + Riboflavin ⇌ ADP + FMN + H+  (cytosol)
   Genes: 1334191_._3_._peg_._827 and 1334191_._3_._peg_._827

5. ATP:FMN adenylyltransferase, EC 2.7.7.2
   ATP + FMN → PPi + FAD  (cytosol)
   Genes: 1334191_._3_._peg_._827 and 1334191_._3_._peg_._827

6. GTP 7,8-8,9-dihydrolase (diphosphate-forming), EC 3.5.4.25
   3 H2O + GTP → PPi + Formate + 3 H+ + 2,5-Diamino-6-(5'-phosphoribosylamino)-4-pyrimidineone  (cytosol)
   Genes: 1334191_._3_._peg_._1159

7. 2,5-Diamino-6-hydroxy-4-(5-phosphoribosylamino)-pyrimidine 2-aminohydrolase, EC 3.5.4.26
   H2O + H+ + 2,5-Diamino-6-(5'-phosphoribosylamino)-4-pyrimidineone → NH3 + 5-Amino-6--5-phosphoribosylaminouracil  (cytosol)
   Genes: (1334191_._3_._peg_._1161 and 1334191_._3_._peg_._1161) or 1334191_._3_._peg_._484

8. 5-amino-6-(5-phosphoribitylamino)uracil:NADP+ 1'-oxidoreductase, EC 1.1.1.193
   NADP + 5-Amino-6--5-phosphoribitylaminouracil ⇌ NADPH + H+ + 5-Amino-6--5-phosphoribosylaminouracil  (cytosol)
   Genes: 1334191_._3_._peg_._1161 or 1334191_._3_._peg_._1161

Genes: 1334191_._3_._peg_._1159, 1334191_._3_._peg_._827, 1334191_._3_._peg_._1158, 1334191_._3_._peg_._1160, 1334191_._3_._peg_._1161, 1334191_._3_._peg_._484

Subsystem: Riboflavin metabolism